One subsystem of AGORA2 Salmonella enterica subsp enterica serovar Montevideo str 42N, a genome-scale metabolic model of Salmonella enterica subsp enterica serovar Montevideo str 42N, version 2.01: 19 reactions and 25 genes.

- ATP + 5-Phospho-alpha-D-ribose 1-diphosphate -> Diphosphate + 1-(5-Phosphoribosyl)-ATP in the cytosol. ATP phosphoribosyltransferase (EC 2.4.2.17), encoded by 763921.3.1530_1.peg.
- H2O + 1-(5-Phosphoribosyl)-ATP -> H+ + Diphosphate + 1-(5-Phosphoribosyl)-AMP in the cytosol. phosphoribosyl-ATP pyrophosphatase (EC 3.6.1.31), encoded by 763921.3.1523_5_4.peg.
- H2O + 1-(5-Phosphoribosyl)-AMP -> 1-(5-Phosphoribosyl)-5-[(5-phosphoribosylamino)methylideneamino]imidazole-4-carboxamide in the cytosol. phosphoribosyl-AMP cyclohydrolase (EC 3.5.4.19), encoded by 763921.3.1523_5_4.peg.
- 1-(5-Phosphoribosyl)-5-[(5-phosphoribosylamino)methylideneamino]imidazole-4-carboxamide <-> 5-[(5-phospho-1-deoxyribulos-1-ylamino)methylideneamino]-1-(5-phosphoribosyl)imidazole-4-carboxamide in the cytosol. 1-(5-phosphoribosyl)-5-[(5-phosphoribosylamino)methylideneamino)imidazole-4-carboxamide isomerase (EC 5.3.1.16), encoded by 763921.3.1525_6.peg.
- L-glutamine + 5-[(5-phospho-1-deoxyribulos-1-ylamino)methylideneamino]-1-(5-phosphoribosyl)imidazole-4-carboxamide -> 5-Amino-1-(5-Phospho-D-ribosyl)imidazole-4-carboxamide + D-erythro-1-(Imidazol-4-yl)glycerol 3-phosphate + L-glutamate + H+ in the cytosol. Imidazole-glycerol-3-phosphate synthase (EC 2.4.2.-), encoded by 763921.3.1526_7.peg.
- D-erythro-1-(Imidazol-4-yl)glycerol 3-phosphate -> H2O + 3-(Imidazol-4-yl)-2-oxopropyl phosphate in the cytosol. imidazoleglycerol-phosphate dehydratase (EC 4.2.1.19), encoded by 763921.3.1527_11_8.peg.
- 2-Oxoglutarate + L-Histidinol phosphate <-> L-glutamate + 3-(Imidazol-4-yl)-2-oxopropyl phosphate in the cytosol. Histidinol-phosphate aminotransferase (EC 2.6.1.9), encoded by 763921.3.1528_9.peg.
- H2O + L-Histidinol phosphate -> L-Histidinol + phosphate in the cytosol. histidinol-phosphatase (EC 3.1.3.15), encoded by 763921.3.1527_11_8.peg.
- H2O + L-Histidinol + 2 NAD+ -> 3 H+ + L-histidine + 2 NADH in the cytosol. histidinol dehydrogenase (EC 1.1.1.23), encoded by 763921.3.1529_15.peg.
- L-histidine -> Ammonium + Urocanate in the cytosol. Histidase (EC 4.3.1.3), encoded by WP_001092486.1 or SEEM42N_RS33540.
- H2O + Urocanate -> 4-Imidazolone-5-propanoate in the cytosol. Urocanase (EC 4.2.1.49), encoded by WP_001115217.1 or SEEM42N_RS33535.
- 4-Imidazolone-5-propanoate + H2O -> N-Formimidoyl-L-glutamate + H+ in the cytosol. Imidazolonepropionase (EC 3.5.2.7), encoded by WP_001249491.1 or SEEM42N_RS33525.
- N-Formimidoyl-L-glutamate + H2O + H+ -> Formamide + L-glutamate in the cytosol. formimidoylglutamase (EC 3.5.3.8), encoded by SEEM42N_RS34535.
- H+ + L-histidine -> CO2 + Histamine in the cytosol. Histidine Decarboxylase (EC 4.1.1.22, 4.1.1.28), encoded by SEEM42N_RS35095 or WP_001005549.1.
- L-Histidinol + NAD+ <-> H+ + L-Histidinal + NADH in the cytosol. L-histidinol:NAD+ oxidoreductase, encoded by (WP_000009610.1 or SEEM42N_RS31330) or (WP_000009610.1 or SEEM42N_RS31330).
- H2O + L-Histidinal + NAD+ -> 2 H+ + L-histidine + NADH in the cytosol. L-histidinal:NAD+ oxidoreductase, encoded by (WP_000009610.1 or SEEM42N_RS31330) or (SEEM42N_RS31330 or WP_000009610.1).
- H2O + imidazole-4-acetaldehyde + NAD+ -> 2 H+ + imidazol-4-ylacetate + NADH in the cytosol. Imidazole Acetaldeyde Dehydrogenase (EC 1.2.1.3), encoded by WP_000183988.1 or SEEM42N_RS42230 or WP_000153505.1 or WP_001075649.1 or WP_001097675.1.
- H2O + Indole-3-acetamide -> indole-3-acetate + Ammonium in the cytosol. iad[c] amidohydrolase (EC 3.5.1.4), encoded by SEEM42N_RS30495.
- H2O + N-Formyl-L-aspartate <-> L-aspartate + Formate in the cytosol. N-Formyl-L-aspartate amidohydrolase, encoded by SEEM42N_RS40865.

Subsystem: Histidine metabolism